A KEGG organism pathway
Organism: Vreelandella sp. F11 (Prokaryotes > Bacteria > other Gammaproteobacteria > Vreelandella)
Genes are placed on KEGG's reference pathway by orthology. The organism may not use every step.
Only part of this genome's gene assignments is listed here.

[Reaction sequence 1 (genes listed for only part of it)]
1. UDP-N-acetyl-alpha-D-glucosamine => UDP-3-O-(3-hydroxytetradecanoyl)-N-acetylglucosamine. (3R)-3-Hydroxytetradecanoyl-[acyl-carrier protein] + UDP-N-acetyl-alpha-D-glucosamine <=> Acyl-carrier protein + UDP-3-O-(3-hydroxytetradecanoyl)-N-acetylglucosamine (R04567, EC 2.3.1.129). Catalysed by UDP-N-acetylglucosamine acyltransferase: lpxA (ACFIOZ_02625).
2. UDP-3-O-(3-hydroxytetradecanoyl)-N-acetylglucosamine => UDP-3-O-(3-hydroxytetradecanoyl)-D-glucosamine. UDP-3-O-(3-hydroxytetradecanoyl)-N-acetylglucosamine + H2O <=> UDP-3-O-(3-hydroxytetradecanoyl)-D-glucosamine + Acetate (R04587, EC 3.5.1.108). Catalysed by UDP-3-O-[3-hydroxymyristoyl] N-acetylglucosamine deacetylase: lpxC (ACFIOZ_08560).
3. UDP-3-O-(3-hydroxytetradecanoyl)-D-glucosamine => UDP-2,3-bis(3-hydroxytetradecanoyl)glucosamine. UDP-3-O-(3-hydroxytetradecanoyl)-D-glucosamine + (3R)-3-Hydroxytetradecanoyl-[acyl-carrier protein] <=> UDP-2,3-bis(3-hydroxytetradecanoyl)glucosamine + Acyl-carrier protein (R04550, EC 2.3.1.191). Catalysed by UDP-3-O-[3-hydroxymyristoyl] glucosamine N-acyltransferase: lpxD (ACFIOZ_02615).
4. UDP-2,3-bis(3-hydroxytetradecanoyl)glucosamine => Lipid X. Reaction R04549.
5. UDP-2,3-bis(3-hydroxytetradecanoyl)glucosamine + Lipid X => Lipid A disaccharide. UDP-2,3-bis(3-hydroxytetradecanoyl)glucosamine + Lipid X <=> UDP + Lipid A disaccharide (R04606, EC 2.4.1.182). Catalysed by lipid-A-disaccharide synthase: lpxB (ACFIOZ_02630).
6. Lipid A disaccharide => 2,3,2'3'-Tetrakis(3-hydroxytetradecanoyl)-D-glucosaminyl-1,6-beta-D-glucosamine 1,4'-bisphosphate. ATP + Lipid A disaccharide <=> ADP + 2,3,2'3'-Tetrakis(3-hydroxytetradecanoyl)-D-glucosaminyl-1,6-beta-D-glucosamine 1,4'-bisphosphate (R04657, EC 2.7.1.130). Catalysed by tetraacyldisaccharide 4'-kinase: lpxK (ACFIOZ_08625).
7. 2,3,2'3'-Tetrakis(3-hydroxytetradecanoyl)-D-glucosaminyl-1,6-beta-D-glucosamine 1,4'-bisphosphate => 3-Deoxy-D-manno-octulosonyl-lipid IV(A). 2,3,2'3'-Tetrakis(3-hydroxytetradecanoyl)-D-glucosaminyl-1,6-beta-D-glucosamine 1,4'-bisphosphate + CMP-3-deoxy-D-manno-octulosonate <=> 3-Deoxy-D-manno-octulosonyl-lipid IV(A) + CMP (R04658, EC 2.4.99.12). Catalysed by 3-deoxy-D-manno-octulosonic-acid transferase: waaA (ACFIOZ_00100).
8. 3-Deoxy-D-manno-octulosonyl-lipid IV(A) => KDO2-lipid IVA. 3-Deoxy-D-manno-octulosonyl-lipid IV(A) + CMP-3-deoxy-D-manno-octulosonate <=> KDO2-lipid IVA + CMP (R05074, EC 2.4.99.13). Catalysed by 3-deoxy-D-manno-octulosonic-acid transferase: waaA.
9. KDO2-lipid IVA => Lauroyl-KDO2-lipid IV(A). Dodecanoyl-[acyl-carrier protein] + KDO2-lipid IVA <=> Lauroyl-KDO2-lipid IV(A) + Acyl-carrier protein (R05146, EC 2.3.1.241). Catalysed by Kdo2-lipid IVA lauroyltransferase/acyltransferase: lpxL (ACFIOZ_16145).
10. Lauroyl-KDO2-lipid IV(A) => KDO2-lipid A. Reaction R05075.

[Further reactions]
* Octadecanoyl-[acyl-carrier protein] + H. pylori KDO2-lipid IVA <=> Stearoyl-KDO2-lipid IVA + Acyl-carrier protein (R12193, EC 2.3.1.-). Catalysed by Kdo2-lipid IVA lauroyltransferase/acyltransferase: lpxL.
* 3-Deoxy-D-manno-octulosonyl-lipid IV(A) + CMP-3-deoxy-D-manno-octulosonate <=> Di[3-deoxy-D-manno-octulosonyl]-lipid IV(A) + CMP (R06285, EC 2.4.99.13). Catalysed by 3-deoxy-D-manno-octulosonic-acid transferase: waaA.

[Other genes on the map]
* waaF (ACFIOZ_00045): lipopolysaccharide heptosyltransferase II [K02843; EC 2.4.99.24]

The pathway described above: Lipopolysaccharide biosynthesis - Vreelandella sp. F11
KEGG pathway vre00540
Class: Metabolism > Glycan biosynthesis and metabolism
